EMBL GEMs Reyranella massiliensis 521: Tyrosine metabolism
Organism: Reyranella massiliensis 521
7 reactions and 5 genes.
The model file names no subsystems; reactions are grouped by the subsystem or pathway that their identifiers have in BiGG, VMH, KEGG or MetaCyc, so a group may be only a fragment of its pathway.

reaction | equation | compartment | EC | gene rule | PMID
34HPPOR: 4 Hydroxyphenylpyruvateoxygen oxidoreductase | 3-(4-Hydroxyphenyl)pyruvate + O2 → CO2 + Homogentisate | cytosol | 1.13.11.27 | WP_043285107.1 | -
HGNTOR: Homogentisateoxygen 1 2 oxidoreductase  decyclizing | O2 + Homogentisate → H+ + 4 Maleylacetoacetate | cytosol | 1.13.11.5 | - | -
MACACI: Maleylacetoacetate isomerase | 4 Maleylacetoacetate → 4 Fumarylacetoacetate | cytosol | 5.2.1.2 | WP_020695543.1 | -
FUMAC: Fumarylacetoacetase | H2O + 4 Fumarylacetoacetate → Acetoacetate + Fumarate + H+ | cytosol | 3.7.1.2 | - | -
4C2HM6SADH: 4 carboxy 2 hydroxymuconate 6 semialdehyde dehydrogenase | H2O + Nicotinamide adenine dinucleotide + 2-Hydroxy-5-carboxymethylmuconate-Semialdehyde → 2 H+ + Nicotinamide adenine dinucleotide - reduced + 5-Carboxymethyl-2-hydroxymuconate | cytosol | 1.2.1.60 | - | -
HHDDI: 2-hydroxyhepta-2,4-diene-1,7-dioate isomerase | 2-Hydroxyhepta-2-4-dienedioate ⇌ 2-Oxohept-3-ene-1,7-dioate | cytosol | - | WP_020694539.1 or WP_086002712.1 | -
OHEDH: 2-oxo-hept-3-ene-1,7-dioate hydratase | H2O + 2-Oxohept-3-ene-1,7-dioate → 2,4-Dihydroxyhept-2-enedioate | cytosol | 4.2.1.- | WP_020695189.1 | -

Genes: WP_043285107.1, WP_020694539.1, WP_086002712.1, WP_020695543.1, WP_020695189.1